Serinicoccus-marinus (paromita98/RECONSTRUCTION-OF-GENOME-SCALE-METABOLIC-MODEL): L-threonine biosynthesis
Organism: Serinicoccus marinus
3 reactions and 1 gene.

reaction | equation | compartment | EC | gene rule | PMID
ATP:L-homoserine O-phosphotransferase | ATP + L-Homoserine → H+ + ADP + O-Phospho-L-homoserine | cytosol | 2.7.1.39 | - | -
O-phospho-L-homoserine phosphate-lyase (adding water;L-threonine-forming) | H2O + O-Phospho-L-homoserine ⇌ Phosphate + L-Threonine | cytosol | 4.2.3.1 | NZ_CP043808_1_732135_733145 | -
O-Phospho-4-hydroxy-L-threonine phospho-lyase (adding water) | H2O + 4-(Phosphonooxy)-threonine ⇌ Phosphate + 4-Hydroxy-L-threonine | cytosol | 4.2.3.1 | NZ_CP043808_1_732135_733145 | -